One subsystem of SRR9222124.asm1 (Gibbons-Lab/2021_microbiome_course_data), a genome-scale metabolic model of an organism or community that the file does not name: 3 reactions and 2 genes.
The model file names no subsystems; reactions are grouped by the subsystem or pathway that their identifiers have in BiGG, VMH, KEGG or MetaCyc, so a group may be only a fragment of its pathway.

1. 3-Aminopropanoate 2-oxoglutarate aminotransferase
   2-Oxoglutarate + Beta-Alanine ⇌ L-Glutamate + Malonate semialdehyde  (cytosol)
   Genes: k79_71_2

2. MSADC
   H+ + Malonate semialdehyde ⇌ Acetaldehyde + CO2  (cytosol)

3. Aspartate 4-decarboxylase, EC 4.1.1.12
   L-Aspartate + H+ → L-Alanine + CO2  (cytosol)
   Genes: k79_118_17

Subsystem: Alanine, aspartate and glutamate metabolism